Others in Escherichia coli 8 0586
Subsystem of AGORA2 Escherichia coli 8 0586, a genome-scale metabolic model of Escherichia coli 8 0586, version 2.01. It holds 6 reactions and 8 genes.

1. Carnityl-CoA dehydratse (CRNCDH), EC 4.2.1.149
   L-Carnitinyl-CoA <=> crotonobetainyl-CoA + Water  (cytosol)
   Genes: BD70_RS01565 or WP_001303785.1

2. 2,3-dihydroxybenzoate adenylate synthase (DHBS), EC 2.7.7.58
   2,3-Dihydroxybenzoate + ATP + proton => (2,3-Dihydroxybenzoyl)adenylate + Diphosphate  (cytosol)
   Genes: BD70_RS04725

3. Protein arginine iminohydrolase (PARGIH)
   L-Arginyl-Protein + Water + proton <=> Ammonium + Protein L-citrulline  (cytosol)
   Genes: BD70_RS04370

4. NADPH protein-disulfide oxidoreductase (PRODTHLOX)
   Nicotinamide adenine dinucleotide phosphate + Protein dithiol <=> proton + Nicotinamide adenine dinucleotide phosphate - reduced + Protein disulfide  (cytosol)
   Genes: BD70_RS28435

5. triphosphoribosyl-dephospho-CoA synthase (TPRDPCOAS)
   ATP + Dephospho-CoA + proton <=> Adenine + 2-(5-triphosphoribosyl)-3-dephospho-CoA  (cytosol)
   Genes: BD70_RS19220 or WP_001295473.1

6. Peptide-methionine thioredoxin-disulfide S-oxidoreductase (TRDOXOX)
   Water + Peptide-L-methionine + Oxidized thioredoxin <=> Peptide-L-methionine (R)-S-oxide + Reduced thioredoxin  (cytosol)
   Genes: BD70_RS13780

Genes: BD70_RS01565, WP_001303785.1, BD70_RS04725, BD70_RS04370, BD70_RS28435, BD70_RS19220, WP_001295473.1, BD70_RS13780